One subsystem of AGORA2 Salmonella enterica subsp enterica serovar Agona str 46 E 09, a genome-scale metabolic model of Salmonella enterica subsp enterica serovar Agona str 46 E 09, version 2.01: 206 reactions and 70 genes (part 2 of 2).

reaction | equation | compartment | EC | gene rule | PMID
anteisoheptadecanoyl-phosphatidylserine decarboxylase | H+ + Phosphatidylserine (14-methyl-hexadecanoyl, anteiso-C17) => CO2 + Phosphatidylethanolamine (14-methyl-hexadecanoyl, anteiso-C17) | cytosol | 4.1.1.65 | SA46_RS14285 | -
isotetradecanoyl-glycerol-3-phosphate O-acyltransferase | Glycerol 3-phosphate + H+ + fa1coa,Iso-C14:0 CoA Isotetradecanoyl-CoA => 1-isotetradecanoyl-sn-glycerol 3-phosphate (12-methyl-tridecanoyl, iso-C14) + CoA | cytosol | 2.3.1.15 | (WP_001272784.1 or SA46_RS26760) or (SA46_RS24680 and SA46_RS15975) | -
isotetradecanoyl-1-acylglycerol-3-phosphate O-acyltransferase | 1-isotetradecanoyl-sn-glycerol 3-phosphate (12-methyl-tridecanoyl, iso-C14) + fa1coa,Iso-C14:0 CoA Isotetradecanoyl-CoA => CoA + H+ + 1,2-diisotetradecanoyl-sn-glycerol 3-phosphate (12-methyl-tridecanoyl, iso-C14) | cytosol | 2.3.1.51 | SA46_RS21315 or WP_000965730.1 | -
isotetradecanoyl-phosphatidate cytidylyltransferase | CTP + H+ + 1,2-diisotetradecanoyl-sn-glycerol 3-phosphate (12-methyl-tridecanoyl, iso-C14) => CDP-1,2-diisotetradecanoylglycerol (12-methyl-tridecanoyl, iso-C14) + Diphosphate | cytosol | 2.7.7.41 | SA46_RS26570 or WP_000922422.1 | -
isotetradecanoyl-CDPdiacylglycerolsn-glycerol-3-phosphate 3-phosphatidyltransferase | CDP-1,2-diisotetradecanoylglycerol (12-methyl-tridecanoyl, iso-C14) + Glycerol 3-phosphate => CMP + H+ + Phosphatidylglycerophosphate (12-methyltridecanoyl, iso-C14) | cytosol | 2.7.8.5 | WP_001160192.1 or SA46_RS09965 | -
isotetradecanoyl-Phosphatidylglycerophosphate phosphohydrolase | H2O + Phosphatidylglycerophosphate (12-methyltridecanoyl, iso-C14) => Phosphatidylglycerol (12-methyltridecanoyl, iso-C14) + phosphate | cytosol | 3.1.3.27 | (SA46_RS22645 or WP_000154063.1) or (WP_000948651.1 or SA46_RS13020) | -
isotetradecanoyl-CDPdiacylglycerol-serine O-phosphatidyltransferase | CDP-1,2-diisotetradecanoylglycerol (12-methyl-tridecanoyl, iso-C14) + L-serine => CMP + H+ + Phosphatidylserine (12-methyl-tridecanoyl, iso-C14) | cytosol | 2.7.8.8 | SA46_RS23780 | -
isotetradecanoyl-phosphatidylserine decarboxylase | H+ + Phosphatidylserine (12-methyl-tridecanoyl, iso-C14) => CO2 + Phosphatidylethanolamine (12-methyl-tridecanoyl, iso-C14) | cytosol | 4.1.1.65 | SA46_RS14285 | -
isopentadecanoyl-glycerol-3-phosphate O-acyltransferase | Glycerol 3-phosphate + H+ + fa3coa,Iso-C15:0 CoA Isopentadecanoyl-CoA => 1-isopentadecanoyl-sn-glycerol 3-phosphate (13-methyl-tetradecanoyl, iso-C15) + CoA | cytosol | 2.3.1.15 | (SA46_RS26760 or WP_001272784.1) or (SA46_RS15975 and SA46_RS24680) | -
isopentadecanoyl-1-acylglycerol-3-phosphate O-acyltransferase | 1-isopentadecanoyl-sn-glycerol 3-phosphate (13-methyl-tetradecanoyl, iso-C15) + fa3coa,Iso-C15:0 CoA Isopentadecanoyl-CoA => CoA + H+ + 1,2-diisopentadecanoyl-sn-glycerol 3-phosphate (13-methyl-tetradecanoyl, iso-C15) | cytosol | 2.3.1.51 | SA46_RS21315 or WP_000965730.1 | -
isopentadecanoyl-phosphatidate cytidylyltransferase | CTP + H+ + 1,2-diisopentadecanoyl-sn-glycerol 3-phosphate (13-methyl-tetradecanoyl, iso-C15) => CDP-1,2-diisopentadecanoylglycerol (13-methyl-tetradecanoyl, iso-C15) + Diphosphate | cytosol | 2.7.7.41 | WP_000922422.1 or SA46_RS26570 | -
isopentadecanoyl-CDPdiacylglycerolsn-glycerol-3-phosphate 3-phosphatidyltransferase | CDP-1,2-diisopentadecanoylglycerol (13-methyl-tetradecanoyl, iso-C15) + Glycerol 3-phosphate => CMP + H+ + Phosphatidylglycerophosphate (13-methyltetradecanoyl, iso-C15) | cytosol | 2.7.8.5 | SA46_RS09965 or WP_001160192.1 | -
isopentadecanoyl-Phosphatidylglycerophosphate phosphohydrolase | H2O + Phosphatidylglycerophosphate (13-methyltetradecanoyl, iso-C15) => Phosphatidylglycerol (13-methyltetradecanoyl, iso-C15) + phosphate | cytosol | 3.1.3.27 | (SA46_RS22645 or WP_000154063.1) or (WP_000948651.1 or SA46_RS13020) | -
isopentadecanoyl-CDPdiacylglycerol-serine O-phosphatidyltransferase | CDP-1,2-diisopentadecanoylglycerol (13-methyl-tetradecanoyl, iso-C15) + L-serine => CMP + H+ + Phosphatidylserine (13-methyl-tetradecanoyl, iso-C15) | cytosol | 2.7.8.8 | SA46_RS23780 | -
isopentadecanoyl-phosphatidylserine decarboxylase | H+ + Phosphatidylserine (13-methyl-tetradecanoyl, iso-C15) => CO2 + Phosphatidylethanolamine (13-methyl-tetradecanoyl, iso-C15) | cytosol | 4.1.1.65 | SA46_RS14285 | -
isohexadecanoyl-glycerol-3-phosphate O-acyltransferase | Glycerol 3-phosphate + H+ + fa6coa,Iso-C16:0 CoA Isohexadecanoyl-CoA => 1-isohexadecanoyl-sn-glycerol 3-phosphate (14-methyl-pentadecanoyl, iso-C16) + CoA | cytosol | 2.3.1.15 | (WP_001272784.1 or SA46_RS26760) or (SA46_RS24680 and SA46_RS15975) | -
isohexadecanoyl-1-acylglycerol-3-phosphate O-acyltransferase | 1-isohexadecanoyl-sn-glycerol 3-phosphate (14-methyl-pentadecanoyl, iso-C16) + fa6coa,Iso-C16:0 CoA Isohexadecanoyl-CoA => CoA + H+ + 1,2-diisohexadecanoyl-sn-glycerol 3-phosphate (14-methyl-pentadecanoyl, iso-C16) | cytosol | 2.3.1.51 | WP_000965730.1 or SA46_RS21315 | -
isohexadecanoyl-phosphatidate cytidylyltransferase | CTP + H+ + 1,2-diisohexadecanoyl-sn-glycerol 3-phosphate (14-methyl-pentadecanoyl, iso-C16) => CDP-1,2-diisohexadecanoylglycerol (14-methyl-pentadecanoyl, iso-C16) + Diphosphate | cytosol | 2.7.7.41 | WP_000922422.1 or SA46_RS26570 | -
isohexadecanoyl-CDPdiacylglycerolsn-glycerol-3-phosphate 3-phosphatidyltransferase | CDP-1,2-diisohexadecanoylglycerol (14-methyl-pentadecanoyl, iso-C16) + Glycerol 3-phosphate => CMP + H+ + Phosphatidylglycerophosphate (14-methylpentadecanoyl, iso-C16) | cytosol | 2.7.8.5 | WP_001160192.1 or SA46_RS09965 | -
isohexadecanoyl-Phosphatidylglycerophosphate phosphohydrolase | H2O + Phosphatidylglycerophosphate (14-methylpentadecanoyl, iso-C16) => Phosphatidylglycerol (14-methylpentadecanoyl, iso-C16) + phosphate | cytosol | 3.1.3.27 | (WP_000154063.1 or SA46_RS22645) or (SA46_RS13020 or WP_000948651.1) | -
isohexadecanoyl-CDPdiacylglycerol-serine O-phosphatidyltransferase | CDP-1,2-diisohexadecanoylglycerol (14-methyl-pentadecanoyl, iso-C16) + L-serine => CMP + H+ + Phosphatidylserine (14-methyl-pentadecanoyl, iso-C16) | cytosol | 2.7.8.8 | SA46_RS23780 | -
isohexadecanoyl-phosphatidylserine decarboxylase | H+ + Phosphatidylserine (14-methyl-pentadecanoyl, iso-C16) => CO2 + Phosphatidylethanolamine (14-methyl-pentadecanoyl, iso-C16) | cytosol | 4.1.1.65 | SA46_RS14285 | -
isoheptadecanoyl-glycerol-3-phosphate O-acyltransferase | Glycerol 3-phosphate + fa11coa, Iso-C17:0 CoA Isoheptadecanoyl-CoA => 1-isoheptadecanoyl-sn-glycerol 3-phosphate (15-methyl-hexadecanoyl, iso-C17) + CoA | cytosol | 2.3.1.15 | (WP_001272784.1 or SA46_RS26760) or (SA46_RS24680 and SA46_RS15975) | -
isoheptadecanoyl-1-acylglycerol-3-phosphate O-acyltransferase | 1-isoheptadecanoyl-sn-glycerol 3-phosphate (15-methyl-hexadecanoyl, iso-C17) + fa11coa, Iso-C17:0 CoA Isoheptadecanoyl-CoA => CoA + 1,2-diisoheptadecanoyl-sn-glycerol 3-phosphate (15-methyl-hexadecanoyl, iso-C17) | cytosol | 2.3.1.51 | WP_000965730.1 or SA46_RS21315 | -
isoheptadecanoyl-phosphatidate cytidylyltransferase | CTP + H+ + 1,2-diisoheptadecanoyl-sn-glycerol 3-phosphate (15-methyl-hexadecanoyl, iso-C17) => CDP-1,2-diisoheptadecanoylglycerol (15-methyl-hexadecanoyl, iso-C17) + Diphosphate | cytosol | 2.7.7.41 | WP_000922422.1 or SA46_RS26570 | -
isoheptadecanoyl-CDPdiacylglycerolsn-glycerol-3-phosphate 3-phosphatidyltransferase | CDP-1,2-diisoheptadecanoylglycerol (15-methyl-hexadecanoyl, iso-C17) + Glycerol 3-phosphate => CMP + H+ + Phosphatidylglycerophosphate (15-methyl-hexadecanoyl, iso-C17) | cytosol | 2.7.8.5 | SA46_RS09965 or WP_001160192.1 | -
isoheptadecanoyl-Phosphatidylglycerophosphate phosphohydrolase | H2O + Phosphatidylglycerophosphate (15-methyl-hexadecanoyl, iso-C17) => Phosphatidylglycerol (15-methyl-hexadecanoyl, iso-C17) + phosphate | cytosol | 3.1.3.27 | (SA46_RS22645 or WP_000154063.1) or (WP_000948651.1 or SA46_RS13020) | -
isoheptadecanoyl-CDPdiacylglycerol-serine O-phosphatidyltransferase | CDP-1,2-diisoheptadecanoylglycerol (15-methyl-hexadecanoyl, iso-C17) + L-serine => CMP + H+ + Phosphatidylserine (15-methyl-hexadecanoyl, iso-C17) | cytosol | 2.7.8.8 | SA46_RS23780 | -
isoheptadecanoyl-phosphatidylserine decarboxylase | H+ + Phosphatidylserine (15-methyl-hexadecanoyl, iso-C17) => CO2 + Phosphatidylethanolamine (15-methyl-hexadecanoyl, iso-C17) | cytosol | 4.1.1.65 | SA46_RS14285 | -
Glycerol-3-Phosphate Dehydrogenase (NAD) | Glycerol 3-phosphate + NAD+ <=> Dihydroxyacetone phosphate + H+ + NADH | cytosol | 1.1.1.94 | SA46_RS27345 or SA46_RS27345 | -
Alkaline Phosphatase | Dihydroxyacetone phosphate + H2O => glycerone + phosphate | cytosol | 3.1.3.1 | WP_000985574.1 or WP_000217910.1 | -
Acyl-CoA:glycerone-phosphate O-acyltransferase | Acyl coenzyme A + Dihydroxyacetone phosphate <=> 1-acylglycerone 3-phosphate(2-) + CoA + H+ | cytosol | - | SA46_RS19105 or WP_001122767.1 | -
glycerol-3-phosphate dehydrogenase (NADP) | Glycerol 3-phosphate + NADP+ => Dihydroxyacetone phosphate + H+ + NADPH | cytosol | 1.1.1.94 | SA46_RS27345 or SA46_RS27345 | -
glycerol-3-phosphate dehydrogenase (ubiquinone-8) | Glycerol 3-phosphate + Ubiquinone-8 => Dihydroxyacetone phosphate + Ubiquinol-8 | cytosol | 1.1.99.5 | WP_000448178.1 | -
glycerol-3-phosphate dehydrogenase (menaquinone-8) | Glycerol 3-phosphate + Menaquinone 8 => Dihydroxyacetone phosphate + Menaquinol 8 | cytosol | 1.1.99.5 | SA46_RS26400 or (SA46_RS14740 and (WP_000667161.1 or SA46_RS14735)) | -
glycerol-3-phosphate dehydrogenase (demethylmenaquinone-8) | 2-Demethylmenaquinone 8 + Glycerol 3-phosphate => 2-Demethylmenaquinol 8 + Dihydroxyacetone phosphate | cytosol | 1.1.99.5 | SA46_RS26400 or (SA46_RS14740 and (SA46_RS14735 or WP_000667161.1)) | -
glycerol 3 phosphate dehydrogenase FAD irreversible | FAD + Glycerol 3-phosphate => Dihydroxyacetone phosphate + FADH2 | cytosol | - | (WP_000667161.1 or SA46_RS14735) or SA46_RS26400 or SA46_RS14740 or WP_000448178.1 | -
Phosphatidylserine syntase (n-C14:0) | CDP-1,2-ditetradecanoylglycerol + L-serine => CMP + H+ + phosphatidylserine (ditetradecanoyl, n-C14:0) | cytosol | 2.7.8.8 | SA46_RS23780 | -
Phosphatidylserine decarboxylase (n-C14:0) | H+ + phosphatidylserine (ditetradecanoyl, n-C14:0) => CO2 + phosphatidylethanolamine (ditetradecanoyl, n-C14:0) | cytosol | 4.1.1.65 | SA46_RS14285 | -
N-Acyl-L-amino-acid amidohydrolase | N-Acyl-L-amino acid + H2O <=> R total + H+ + L-2-Amino acid | cytosol | - | WP_001277822.1 | -
CDP-choline:1-alkyl-2-acetylglycerol cholinephosphotransferase | 1-Alkyl-2-acetyl-sn-glycerol + CDPcholine <=> 2-Acetyl-1-alkyl-sn-glycero-3-phosphocholine + CMP + H+ | cytosol | - | WP_000052221.1 | -
6-carboxyhexanoate-CoA ligase | ATP + CoA + Pimelate => AMP + Pimeloyl-CoA + Diphosphate | cytosol | 6.2.1.14 | - | -
diacylglycerol kinase (n-C12:0) | 1,2-Diacyl-sn-glycerol (didodecanoyl, n-C12:0) + ATP => ADP + H+ + 1,2-didodecanoyl-sn-glycerol 3-phosphate | cytosol | 2.7.1.107 | SA46_RS26755 or WP_000002900.1 | -
diacylglycerol kinase (n-C14:0) | 1,2-Diacyl-sn-glycerol (ditetradecanoyl, n-C14:0) + ATP => ADP + H+ + 1,2-ditetradecanoyl-sn-glycerol 3-phosphate | cytosol | 2.7.1.107 | WP_000002900.1 or SA46_RS26755 | -
diacylglycerol kinase (n-C14:1) | 1,2-Diacyl-sn-glycerol (ditetradec-7-enoyl, n-C14:1) + ATP => ADP + H+ + 1,2-ditetradec-7-enoyl-sn-glycerol 3-phosphate | cytosol | 2.7.1.107 | SA46_RS26755 or WP_000002900.1 | -
diacylglycerol kinase (n-C16:0) | 1,2-Diacyl-sn-glycerol (dihexadecanoyl, n-C16:0) + ATP => ADP + H+ + 1,2-dihexadecanoyl-sn-glycerol 3-phosphate | cytosol | 2.7.1.107 | SA46_RS26755 or WP_000002900.1 | -
diacylglycerol kinase (n-C16:1) | 1,2-Diacyl-sn-glycerol (dihexadec-9-enoyl, n-C16:1) + ATP => ADP + H+ + 1,2-dihexadec-9-enoyl-sn-glycerol 3-phosphate | cytosol | 2.7.1.107 | SA46_RS26755 or WP_000002900.1 | -
diacylglycerol kinase (n-C18:0) | 1,2-Diacyl-sn-glycerol (dioctadecanoyl, n-C18:0) + ATP => ADP + H+ + 1,2-dioctadecanoyl-sn-glycerol 3-phosphate | cytosol | 2.7.1.107 | WP_000002900.1 or SA46_RS26755 | -
diacylglycerol kinase (n-C18:1) | 1,2-Diacyl-sn-glycerol (dioctadec-11-enoyl, n-C18:1) + ATP => ADP + H+ + 1,2-dioctadec-11-enoyl-sn-glycerol 3-phosphate | cytosol | 2.7.1.107 | SA46_RS26755 or WP_000002900.1 | -
Ethanolamine-Phosphate Cytidylyltransferase | (2-Aminoethyl)phosphonate + CTP + H+ => CMP-2-aminoethylphosphonate + Diphosphate | cytosol | 2.7.7.14 | SA46_RS24990 | -
Glycerophosphodiester Phosphodiesterase (Glycerophosphocholine) | sn-Glycero-3-phosphocholine + H2O => Choline + Glycerol 3-phosphate + H+ | cytosol | 3.1.4.2, 3.1.4.46 | (SA46_RS09015 or WP_000858952.1 or WP_000073548.1) or SA46_RS14750 | -
Choline dehydrogenase (NADP) | Choline + NADP+ <=> betaine aldehyde + H+ + NADPH | cytosol | - | SA46_RS13750 or SA46_RS12830 or WP_000864936.1 or WP_000152567.1 or SA46_RS18725 | -
Phosphatidylcholine:Sterol O-Acyltransferase | cholesterol + Phosphatidylcholine => lysophosphatidylcholine + cholesterol ester | cytosol | 2.3.1.43 | SA46_RS25320 or WP_000118931.1 | -
Lysolecithin 2,3-acylmutase | 2-Acyl-Sn-Glycero-3-Phosphocholine <=> lysophosphatidylcholine | cytosol | - | WP_000071169.1 or SA46_RS09375 | -
anteisoheptadecanoyl-Diacylglycerol kinase | 1,2-Dianteisoheptadecanoyl-sn-glycerol + ATP => ADP + H+ + 1,2-dianteisoheptadecanoyl-sn-glycerol 3-phosphate (14-methyl-hexadecanoyl, anteiso-C17) | cytosol | 2.7.1.107 | WP_000002900.1 or SA46_RS26755 | -
anteisopentadecanoyl-Diacylglycerol kinase | 1,2-Dianteisopentadecanoyl-sn-glycerol + ATP => ADP + H+ + 1,2-dianteisopentadecanoyl-sn-glycerol 3-phosphate (12-methyl-tetradecanoyl, anteiso-C15) | cytosol | 2.7.1.107 | WP_000002900.1 or SA46_RS26755 | -
isoheptadecanoyl-Diacylglycerol kinase | 1,2-Diisoheptadecanoyl-sn-glycerol + ATP => ADP + H+ + 1,2-diisoheptadecanoyl-sn-glycerol 3-phosphate (15-methyl-hexadecanoyl, iso-C17) | cytosol | 2.7.1.107 | WP_000002900.1 or SA46_RS26755 | -
isohexadecanoyl-Diacylglycerol kinase | 1,2-Diisohexadecanoyl-sn-glycerol + ATP => ADP + H+ + 1,2-diisohexadecanoyl-sn-glycerol 3-phosphate (14-methyl-pentadecanoyl, iso-C16) | cytosol | 2.7.1.107 | SA46_RS26755 or WP_000002900.1 | -
isopentadecanoyl-Diacylglycerol kinase | 1,2-Diisopentadecanoyl-sn-glycerol + ATP => ADP + H+ + 1,2-diisopentadecanoyl-sn-glycerol 3-phosphate (13-methyl-tetradecanoyl, iso-C15) | cytosol | 2.7.1.107 | WP_000002900.1 or SA46_RS26755 | -
isotetradecanoyl-Diacylglycerol kinase | 1,2-Diisotetradecanoyl-sn-glycerol + ATP => ADP + H+ + 1,2-diisotetradecanoyl-sn-glycerol 3-phosphate (12-methyl-tridecanoyl, iso-C14) | cytosol | 2.7.1.107 | SA46_RS26755 or WP_000002900.1 | -
Lysophospholipase L1 (2-acylglycerophosphoethanolamine, n-C12:0) | 1-Acyl-sn-glycero-3-phosphoethanolamine (n-C12:0) + H2O => laurate + sn-Glycero-3-phosphoethanolamine + H+ | cytosol | 3.1.1.5 | WP_000487685.1 or SA46_RS22245 | -
Glycerophosphodiester phosphodiesterase (Glycerophosphoethanolamine) | sn-Glycero-3-phosphoethanolamine + H2O => Ethanolamine + Glycerol 3-phosphate + H+ | cytosol | 3.1.4.46 | (WP_000858952.1 or SA46_RS09015 or WP_000073548.1) or SA46_RS14750 | -
Lysophospholipase L1 (2-acylglycerophosphoethanolamine, n-C14:0) | 1-Acyl-sn-glycero-3-phosphoethanolamine (n-C14:0) + H2O => sn-Glycero-3-phosphoethanolamine + H+ + tetradecanoate (n-C14:0) | cytosol | 3.1.1.5 | WP_000487685.1 or SA46_RS22245 | -
Lysophospholipase L1 (2-acylglycerophosphoethanolamine, n-C14:1) | 1-Acyl-sn-glycero-3-phosphoethanolamine (n-C14:1) + H2O => sn-Glycero-3-phosphoethanolamine + H+ + tetradecenoate (n-C14:1) | cytosol | 3.1.1.5 | WP_000487685.1 or SA46_RS22245 | -
Lysophospholipase L1 (2-acylglycerophosphoethanolamine, n-C16:0) | 1-Acyl-sn-glycero-3-phosphoethanolamine (n-C16:0) + H2O => sn-Glycero-3-phosphoethanolamine + H+ + Hexadecanoate (n-C16:0) | cytosol | 3.1.1.5 | SA46_RS22245 or WP_000487685.1 | -
Lysophospholipase L1 (2-acylglycerophosphoethanolamine, n-C16:1) | 1-Acyl-sn-glycero-3-phosphoethanolamine (n-C16:1) + H2O => sn-Glycero-3-phosphoethanolamine + H+ + Hexadecenoate (n-C16:1) | cytosol | 3.1.1.5 | SA46_RS22245 or WP_000487685.1 | -
Lysophospholipase L1 (2-acylglycerophosphoethanolamine, n-C18:0) | 1-Acyl-sn-glycero-3-phosphoethanolamine (n-C18:0) + H2O => sn-Glycero-3-phosphoethanolamine + H+ + octadecanoate (n-C18:0) | cytosol | 3.1.1.5 | WP_000487685.1 or SA46_RS22245 | -
Lysophospholipase L1 (2-acylglycerophosphoethanolamine, n-C18:1) | 1-Acyl-sn-glycero-3-phosphoethanolamine (n-C18:1) + H2O => sn-Glycero-3-phosphoethanolamine + H+ + octadecenoate (n-C18:1) | cytosol | 3.1.1.5 | SA46_RS22245 or WP_000487685.1 | -
Lysophospholipase L1 (2-acylglycerophosphoglycerol, n-C12:0) | 1-Acyl-sn-glycero-3-phosphoglycerol (n-C12:0) + H2O => laurate + Glycerophosphoglycerol + H+ | cytosol | 3.1.1.5 | SA46_RS22245 or WP_000487685.1 | -
Glycerophosphodiester phosphodiesterase (Glycerophosphoglycerol) | Glycerophosphoglycerol + H2O => Glycerol 3-phosphate + Glycerol + H+ | cytosol | 3.1.4.46 | (SA46_RS09015 or WP_000858952.1 or WP_000073548.1) or SA46_RS14750 | -
Lysophospholipase L1 (2-acylglycerophosphoglycerol, n-C14:0) | 1-Acyl-sn-glycero-3-phosphoglycerol (n-C14:0) + H2O => Glycerophosphoglycerol + H+ + tetradecanoate (n-C14:0) | cytosol | 3.1.1.5 | WP_000487685.1 or SA46_RS22245 | -
Lysophospholipase L1 (2-acylglycerophosphoglycerol, n-C14:1) | 1-Acyl-sn-glycero-3-phosphoglycerol (n-C14:1) + H2O => Glycerophosphoglycerol + H+ + tetradecenoate (n-C14:1) | cytosol | 3.1.1.5 | SA46_RS22245 or WP_000487685.1 | -
Lysophospholipase L1 (2-acylglycerophosphoglycerol, n-C16:0) | 1-Acyl-sn-glycero-3-phosphoglycerol (n-C16:0) + H2O => Glycerophosphoglycerol + H+ + Hexadecanoate (n-C16:0) | cytosol | 3.1.1.5 | WP_000487685.1 or SA46_RS22245 | -
Lysophospholipase L1 (2-acylglycerophosphoglycerol, n-C16:1) | 1-Acyl-sn-glycero-3-phosphoglycerol (n-C16:1) + H2O => Glycerophosphoglycerol + H+ + Hexadecenoate (n-C16:1) | cytosol | 3.1.1.5 | SA46_RS22245 or WP_000487685.1 | -
Lysophospholipase L1 (2-acylglycerophosphoglycerol, n-C18:0) | 1-Acyl-sn-glycero-3-phosphoglycerol (n-C18:0) + H2O => Glycerophosphoglycerol + H+ + octadecanoate (n-C18:0) | cytosol | 3.1.1.5 | SA46_RS22245 or WP_000487685.1 | -
Lysophospholipase L1 (2-acylglycerophosphoglycerol, n-C18:1) | 1-Acyl-sn-glycero-3-phosphoglycerol (n-C18:1) + H2O => Glycerophosphoglycerol + H+ + octadecenoate (n-C18:1) | cytosol | 3.1.1.5 | SA46_RS22245 or WP_000487685.1 | -
Lysophospholipase L2 (2-acylglycerophosphotidate, n-C12:0) | 2-dodecanoyl-sn-glycerol 3-phosphate + H2O => laurate + Glycerol 3-phosphate + 2 H+ | cytosol | 3.1.1.5 | SA46_RS22245 or WP_000487685.1 | -
Lysophospholipase L2 (2-acylglycerophosphotidate, n-C14:0) | 2-tetradecanoyl-sn-glycerol 3-phosphate + H2O => Glycerol 3-phosphate + 2 H+ + tetradecanoate (n-C14:0) | cytosol | 3.1.1.5 | WP_000487685.1 or SA46_RS22245 | -
Lysophospholipase L2 (2-acylglycerophosphotidate, n-C14:1) | 2-tetradec-7-enoyl-sn-glycerol 3-phosphate + H2O => Glycerol 3-phosphate + 2 H+ + tetradecenoate (n-C14:1) | cytosol | 3.1.1.5 | SA46_RS22245 or WP_000487685.1 | -
Lysophospholipase L2 (2-acylglycerophosphotidate, n-C16:0) | 2-hexadecanoyl-sn-glycerol 3-phosphate + H2O => Glycerol 3-phosphate + 2 H+ + Hexadecanoate (n-C16:0) | cytosol | 3.1.1.5 | WP_000487685.1 or SA46_RS22245 | -
Lysophospholipase L2 (2-acylglycerophosphotidate, n-C16:1) | 2-hexadec-9-enoyl-sn-glycerol 3-phosphate + H2O => Glycerol 3-phosphate + 2 H+ + Hexadecenoate (n-C16:1) | cytosol | 3.1.1.5 | SA46_RS22245 or WP_000487685.1 | -
Lysophospholipase L2 (2-acylglycerophosphotidate, n-C18:0) | 2-octadecanoyl-sn-glycerol 3-phosphate + H2O => Glycerol 3-phosphate + 2 H+ + octadecanoate (n-C18:0) | cytosol | 3.1.1.5 | WP_000487685.1 or SA46_RS22245 | -
Lysophospholipase L2 (2-acylglycerophosphotidate, n-C18:1) | 2-octadec-11-enoyl-sn-glycerol 3-phosphate + H2O => Glycerol 3-phosphate + 2 H+ + octadecenoate (n-C18:1) | cytosol | 3.1.1.5 | SA46_RS22245 or WP_000487685.1 | -
Lysophospholipase L2 (2-acylglycerophosphoethanolamine, n-C12:0) | 2-Acyl-sn-glycero-3-phosphoethanolamine (n-C12:0) + H2O => laurate + sn-Glycero-3-phosphoethanolamine + H+ | cytosol | 3.1.1.5 | SA46_RS22245 or WP_000487685.1 | -
Lysophospholipase L2 (2-acylglycerophosphoethanolamine, n-C14:0) | 2-Acyl-sn-glycero-3-phosphoethanolamine (n-C14:0) + H2O => sn-Glycero-3-phosphoethanolamine + H+ + tetradecanoate (n-C14:0) | cytosol | 3.1.1.5 | WP_000487685.1 or SA46_RS22245 | -
Lysophospholipase L2 (2-acylglycerophosphoethanolamine, n-C14:1) | 2-Acyl-sn-glycero-3-phosphoethanolamine (n-C14:1) + H2O => sn-Glycero-3-phosphoethanolamine + H+ + tetradecenoate (n-C14:1) | cytosol | 3.1.1.5 | SA46_RS22245 or WP_000487685.1 | -
Lysophospholipase L2 (2-acylglycerophosphoethanolamine, n-C16:0) | 2-Acyl-sn-glycero-3-phosphoethanolamine (n-C16:0) + H2O => sn-Glycero-3-phosphoethanolamine + H+ + Hexadecanoate (n-C16:0) | cytosol | 3.1.1.5 | SA46_RS22245 or WP_000487685.1 | -
Lysophospholipase L2 (2-acylglycerophosphoethanolamine, n-C16:1) | 2-Acyl-sn-glycero-3-phosphoethanolamine (n-C16:1) + H2O => sn-Glycero-3-phosphoethanolamine + H+ + Hexadecenoate (n-C16:1) | cytosol | 3.1.1.5 | SA46_RS22245 or WP_000487685.1 | -
Lysophospholipase L2 (2-acylglycerophosphoethanolamine, n-C18:0) | 2-Acyl-sn-glycero-3-phosphoethanolamine (n-C18:0) + H2O => sn-Glycero-3-phosphoethanolamine + H+ + octadecanoate (n-C18:0) | cytosol | 3.1.1.5 | SA46_RS22245 or WP_000487685.1 | -
Lysophospholipase L2 (2-acylglycerophosphoethanolamine, n-C18:1) | 2-Acyl-sn-glycero-3-phosphoethanolamine (n-C18:1) + H2O => sn-Glycero-3-phosphoethanolamine + H+ + octadecenoate (n-C18:1) | cytosol | 3.1.1.5 | SA46_RS22245 or WP_000487685.1 | -
Lysophospholipase L2 (2-acylglycerophosphoglycerol, n-C12:0) | 2-Acyl-sn-glycero-3-phosphoglycerol (n-C12:0) + H2O => laurate + Glycerophosphoglycerol + H+ | cytosol | 3.1.1.5 | WP_000487685.1 or SA46_RS22245 | -
Lysophospholipase L2 (2-acylglycerophosphoglycerol, n-C14:0) | 2-Acyl-sn-glycero-3-phosphoglycerol (n-C14:0) + H2O => Glycerophosphoglycerol + H+ + tetradecanoate (n-C14:0) | cytosol | 3.1.1.5 | SA46_RS22245 or WP_000487685.1 | -
Lysophospholipase L2 (2-acylglycerophosphoglycerol, n-C14:1) | 2-Acyl-sn-glycero-3-phosphoglycerol (n-C14:1) + H2O => Glycerophosphoglycerol + H+ + tetradecenoate (n-C14:1) | cytosol | 3.1.1.5 | WP_000487685.1 or SA46_RS22245 | -
Lysophospholipase L2 (2-acylglycerophosphoglycerol, n-C16:0) | 2-Acyl-sn-glycero-3-phosphoglycerol (n-C16:0) + H2O => Glycerophosphoglycerol + H+ + Hexadecanoate (n-C16:0) | cytosol | 3.1.1.5 | WP_000487685.1 or SA46_RS22245 | -
Lysophospholipase L2 (2-acylglycerophosphoglycerol, n-C16:1) | 2-Acyl-sn-glycero-3-phosphoglycerol (n-C16:1) + H2O => Glycerophosphoglycerol + H+ + Hexadecenoate (n-C16:1) | cytosol | 3.1.1.5 | WP_000487685.1 or SA46_RS22245 | -
Lysophospholipase L2 (2-acylglycerophosphoglycerol, n-C18:0) | 2-Acyl-sn-glycero-3-phosphoglycerol (n-C18:0) + H2O => Glycerophosphoglycerol + H+ + octadecanoate (n-C18:0) | cytosol | 3.1.1.5 | SA46_RS22245 or WP_000487685.1 | -
Lysophospholipase L2 (2-acylglycerophosphoglycerol, n-C18:1) | 2-Acyl-sn-glycero-3-phosphoglycerol (n-C18:1) + H2O => Glycerophosphoglycerol + H+ + octadecenoate (n-C18:1) | cytosol | 3.1.1.5 | WP_000487685.1 or SA46_RS22245 | -
Serine-phosphoethanolamine ethanolaminephosphohydrolase | H2O + Serine phosphoethanolamine <=> O-phosphonatoethanaminium(1-) + H+ + L-serine | cytosol | - | SA46_RS21265 | -
Phosphoethanolamine Cytidyltransferase | CTP + O-phosphonatoethanaminium(1-) + H+ => CDP-ethanolamine(1-) + Diphosphate | cytosol | 2.7.7.14 | SA46_RS24990 | -
Alkyl Acylglycerol Phosphoethanolamine Transferase | 1-alkyl 2-acylglycerol + CDP-ethanolamine(1-) + H+ => 1-alkyl 2-acylglycerol 3-phosphoethanolamine + CMP + H2O | cytosol | - | SA46_RS20025 or WP_000964138.1 | -
S-Adenosyl-L-Methionine:Ethanolamine-Phosphate N-Methyltransferase | S-Adenosyl-L-methionine + O-phosphonatoethanaminium(1-) <=> N-methylethanolaminium phosphate(1-) + S-Adenosyl-L-homocysteine + H+ | cytosol | 2.1.1.103 | WP_000138962.1 | -
CTP:N-methylethanolamine-phosphate cytidylyltransferase | N-methylethanolaminium phosphate(1-) + CTP + H+ <=> CDP-N-methylethanolamine + Diphosphate | cytosol | - | WP_000741640.1 or SA46_RS17555 | -

Subsystem: Glycerophospholipid metabolism